iEcun (maureencarey/paradigm): Arginine and proline metabolism
Organism: an organism or community that the file does not name
3 reactions.
The model file names no subsystems; reactions are grouped by the subsystem or pathway that their identifiers have in BiGG, VMH, KEGG or MetaCyc, so a group may be only a fragment of its pathway.

1. Aminopeptidase (pro-gly) (AMPTASEPG)
   H2O + L-Prolinylglycine → Glycine + L-Proline  (cytoplasm)

2. Deoxyhypusine synthase  cytosolicmitochondrial (DXHPScmc)
   H2O + Ubiquinone 6 + Spermidine → 1 3 Diaminopropane + 4-Aminobutanal + Ubiquinol 6  (cytoplasm)

3. Arginine decarboxylase (ARGDC), EC 4.1.1.19
   L-Arginine + H+ → Agmatine + CO2  (cytoplasm)